1196190.3 (emmamglass/PATHGENN): Glycine, serine and threonine metabolism
Organism: Listeria monocytogenes serotype 1/2a str. 10-1047
23 reactions and 33 genes.
The model file names no subsystems; reactions are grouped by the subsystem or pathway that their identifiers have in BiGG, VMH, KEGG or MetaCyc, so a group may be only a fragment of its pathway.
The model names genes by KEGG entries, such as lmn:LM5578_2936. These are probably homologs, not this organism's own genes.

- Glycerate + NAD <=> Hydroxypyruvate + NADH + H+ in the cytosol. D-Glycerate Dehydrogenase (EC 1.1.1.26, 1.1.1.29, 1.1.1.81), encoded by lmn:LM5578_2936 or kro:BVG79_p1000110.
- L-Homoserine + ATP => O-Phospho-L-homoserine + ADP + H+ in the cytosol. ATP:L-homoserine O-phosphotransferase (EC 2.7.1.39), encoded by lmn:LM5578_2740.
- H2O + O-Phospho-L-homoserine => Phosphate + L-Threonine in the cytosol. O-Phospho-L-homoserine phospho-lyase (adding water) (EC 4.2.3.1, 4.2.99.2), encoded by lmn:LM5578_2741.
- L-Threonine => NH3 + 2-Oxobutyrate in the cytosol. L-serine dehydratase (EC 4.3.1.19), encoded by lmr:LMR479A_2101.
- L-Threonine <=> Glycine + Acetaldehyde in the cytosol. Threonine Aldolase (EC 4.1.2.5), encoded by lcp:LC55x_3629.
- Tetrahydrofolate + L-Serine <=> Glycine + 5-10-Methylenetetrahydrofolate + H2O in the cytosol. 5,10-Methylenetetrahydrofolate:glycine hydroxymethyltransferase (EC 2.1.2.1), encoded by rgl:CS053_14505 or lmo:lmo2539.
- Lipoylprotein + Glycine + H+ <=> S-Aminomethyldihydrolipoylprotein + CO2 in the cytosol. Glycine-Cleavage Complex (Lipoylprotein), Mitochondrial (EC 1.4.4.2), encoded by lmo:lmo1350 or lmn:LM5578_1488.
- Tetrahydrofolate + S-Aminomethyldihydrolipoylprotein <=> NH3 + 5-10-Methylenetetrahydrofolate + Dihydrolipolprotein in the cytosol. S-Aminomethyldihydrolipoylprotein:(6S)-Tetrahydrofolate Aminomethyltransferase (Ammonia-Forming) (EC 2.1.2.10), encoded by lmt:LMRG_00798.
- Dihydrolipolprotein + NAD <=> NADH + H+ + Lipoylprotein in the cytosol. dihydrolipoylprotein:NAD+ oxidoreductase (EC 1.8.1.4), encoded by lmn:LM5578_1511 or lmo:lmo1055.
- L-Allothreonine <=> Glycine + Acetaldehyde in the cytosol. Rxn0-5234.M.Chlamyexp.L-Allo-Threonine (EC 4.1.2.48, 4.1.2.49, 4.1.2.5), encoded by lcp:LC55x_3629.
- NAD + 3-Phosphoglycerate <=> 3-Phosphonooxypyruvate + NADH + H+ in the cytosol. Phosphoglycerate Dehydrogenase (EC 1.1.1.95), encoded by lmo:lmo2824.
- 2-Oxoglutarate + phosphoserine <=> L-Glutamate + 3-Phosphonooxypyruvate in the cytosol. 3Php Transaminase (EC 2.6.1.52), encoded by lmn:LM5578_0032.
- phosphoserine + H2O => Phosphate + L-Serine in the cytosol. L-O-Phosphoserine phosphohydrolase (EC 3.1.3.3), encoded by paee:R70331_02005 or bsy:I653_06750 or fpl:Ferp_0598 or obj:EIO64_02585.
- L-Serine => NH3 + Pyruvate in the cytosol. L-Serine Ammonia-Lyase (EC 4.2.1.13, 4.3.1.17, 4.3.1.19), encoded by lmn:LM5578_2014 or lmr:LMR479A_2101 or lmr:LMR479A_1923.
- L-Serine + Indoleglycerol phosphate <=> H2O + L-Tryptophan + Glyceraldehyde3-phosphate in the cytosol. Tryptophan Synthase (EC 4.2.1.20), encoded by lmo:lmo1628 or lmo:lmo1627.
- Creatine + H2O => Urea + Sarcosine in the cytosol. Creatine amidinohydrolase (EC 3.5.3.3), encoded by mamo:A6B35_32655 or sace:GIY23_15095.
- Betaine aldehyde + H2O + NAD <=> BET + NADH + 2 H+ in the cytosol. Betaine-Aldehyde Dehydrogenase (EC 1.2.1.8), encoded by apra:G3A50_06285.
- H2O + NADP + Betaine aldehyde <=> NADPH + 2 H+ + BET in the cytosol. P-Cumic Alcohol:Nadp+ Oxidoreductase (EC 1.2.1.8), encoded by apra:G3A50_06285.
- ATP + L-Aspartate <=> ADP + 4-Phospho-L-aspartate in the cytosol. Aspartate Kinase (EC 2.7.2.4), encoded by lmn:LM5578_2573 or lmo:lmo1235 or lmn:LM5578_1577.
- 4-Phospho-L-aspartate + NADPH + H+ <=> L-Aspartate4-semialdehyde + NADP + Phosphate in the cytosol. Aspartate-Semialdehyde Dehydrogenase (EC 1.2.1.11), encoded by kci:CKCE_0405 or lmn:LM5578_1578.
- NAD + L-Homoserine <=> NADH + H+ + L-Aspartate4-semialdehyde in the cytosol. Homoserine Dehydrogenase (EC 1.1.1.3), encoded by lmn:LM5578_2742.
- NADP + L-Homoserine <=> NADPH + H+ + L-Aspartate4-semialdehyde in the cytosol. Homoserine Dehydrogenase (EC 1.1.1.3), encoded by lmn:LM5578_2742.
- (2S)-2-acetamido-4-aminobutanoate + H2O <=> L-2,4-Diaminobutyrate + Acetate in the cytosol. N2-acetyl-L-2,4-diaminobutanoate amidohydrolase (EC 3.5.1.-, 3.5.1.125), encoded by daa:AKL17_0185.